A KEGG organism pathway
Organism: Bacillus pumilus SH-B9 (Prokaryotes > Bacteria > Bacilli > Bacillus)
Genes are placed on KEGG's reference pathway by orthology. The organism may not use every step.

[Genes]
* UP12_12090: recombinase RecJ [K07462; EC 3.1.-.-]
* UP12_19095: single-stranded DNA-binding protein [K03111]
* UP12_19455: single-stranded DNA-binding protein [K03111]
* UP12_00020: recombinase RecF [K03629]
* UP12_11465: DNA recombination protein RecO [K03584]
* UP12_00145: recombinase RecR [K06187]
* UP12_08295: recombinase RecA [K03553]
* UP12_13060: DNA polymerase I [K02335; EC 2.7.7.7]
* UP12_12155: ATP-dependent DNA helicase RuvA [K03550]
* UP12_12150: ATP-dependent DNA helicase RuvB [K03551; EC 5.6.2.4]
* UP12_07730: ATP-dependent DNA helicase [K03655; EC 5.6.2.4]
* UP12_12025: hypothetical protein [K03581; EC 3.1.11.5]
* dnaE (UP12_13130): DNA polymerase III DnaE [K02337; EC 2.7.7.7]
* polC (UP12_08085): DNA polymerase III PolC [K03763; EC 2.7.7.7]
* UP12_00010: DNA polymerase III subunit beta [K02338; EC 2.7.7.7]
* UP12_00135: DNA polymerase III subunit gamma/tau [K02343; EC 2.7.7.7]
* UP12_11605: DNA polymerase III subunit delta [K02340; EC 2.7.7.7]
* UP12_00220: DNA polymerase III subunit delta' [K02341; EC 2.7.7.7]
* UP12_07650: primosomal protein N' [K04066; EC 5.6.2.4]

This pathway is Homologous recombination - Bacillus pumilus SH-B9.
KEGG pathway bpus03440
Class: Genetic Information Processing > Replication and repair

Homologous recombination (HR) is essential for the accurate repair of DNA double-strand breaks (DSBs), potentially lethal lesions. HR takes place in the late S-G2 phase of the cell cycle and involves the generation of a single-stranded region of DNA, followed by strand invasion, formation of a Holliday junction, DNA synthesis using the intact strand as a template, branch migration and resolution. It is investigated that RecA/Rad51 family proteins play a central role. The breast cancer susceptibility protein Brca2 and the RecQ helicase BLM (Bloom syndrome mutated) are tumor suppressors that maintain genome integrity, at least in part, through HR.
